Path2Models BMID000000140475: Retinol metabolism
Organism: Streptococcus pneumoniae (strain P1031)
2 reactions and 3 genes.
The model assigns no subsystems; reactions are grouped by the KEGG pathway of their KEGG reaction, so a group may be only a fragment of its pathway. Arrows are two-way because the pipeline did not curate directions.

reaction | equation | compartment | EC | gene rule | PMID
retinol:NAD+ oxidoreductase | H(+) + NADH(2-) + retinal <-> all-trans-retinol + NAD(+) | intracellular | 1.1.1.1, 1.1.1.105 | SPP_0334 or SPP_1855 or SPP_2093 | -
retinol: NADP+ oxidoreductase | H(+) + retinal + NADPH <-> all-trans-retinol + NADP(+) | intracellular | 1.1.1.-, 1.1.1.105, 1.1.1.300 | SPP_0334 or SPP_1855 or SPP_2093 | -